Alanine, aspartate and glutamate metabolism in Saccharomyces cerevisiae S288C
Subsystem of The Consensus Genome-Scale Metabolic Model of Yeast (hongzhonglu/digital_cell_course), a genome-scale metabolic model of Saccharomyces cerevisiae S288C. It holds 10 reactions and 12 genes.

1. aspartate transaminase, EC 2.6.1.1
   2-oxoglutarate + L-aspartate ⇌ L-glutamate + oxaloacetate  (cytoplasm)
   Genes: AAT2
   Evidence: PMID 1859361

2. glutamate decarboxylase, EC 4.1.1.15
   H+ + L-glutamate → CO2 + gamma-aminobutyrate  (cytoplasm)
   Genes: GAD1
   Evidence: PMID 11031268

3. 4-aminobutyrate transaminase, EC 2.6.1.19
   2-oxoglutarate + gamma-aminobutyrate → L-glutamate + succinic semialdehyde  (cytoplasm)
   Genes: UGA1
   Evidence: PMID 10590462

4. glutamine synthetase, EC 6.3.1.2
   ammonium + ATP + L-glutamate → ADP + H+ + L-glutamine + phosphate  (cytoplasm)
   Genes: GLN1
   Evidence: PMID 9611819

5. asparagine synthase (glutamine-hydrolysing), EC 6.3.5.4
   ATP + H2O + L-aspartate + L-glutamine → AMP + diphosphate + H+ + L-asparagine + L-glutamate  (cytoplasm)
   Genes: ASN2 or ASN1
   Evidence: PMID 9881155

6. glutamine-fructose-6-phosphate transaminase, EC 2.6.1.16
   D-fructose 6-phosphate + L-glutamine → alpha-D-glucosamine 6-phosphate + L-glutamate  (cytoplasm)
   Genes: YMR084W or GFA1
   Evidence: PMID 2656689
   Note: alternative MetaNetX ID MNXR124393 (PR #220)

7. succinate-semialdehyde dehydrogenase (NADP), EC 1.2.1.16
   H2O + NADP(+) + succinic semialdehyde → 2 H+ + NADPH + succinate  (cytoplasm)
   Genes: UGA2
   Evidence: PMID 11031268

8. aspartate transaminase, EC 2.6.1.1
   2-oxoglutarate + L-aspartate ⇌ L-glutamate + oxaloacetate  (peroxisome)
   Genes: AAT2
   Evidence: PMID 9288922

9. glutamate dehydrogenase (NADP), EC 1.4.1.4
   2-oxoglutarate + ammonium + H+ + NADPH → H2O + L-glutamate + NADP(+)  (cytoplasm)
   Genes: GDH3 or GDH1

10. L-alanine transaminase, EC 2.6.1.2
   2-oxoglutarate + L-alanine ⇌ L-glutamate + pyruvate  (mitochondrion)
   Genes: ALT1

Genes: UGA1, ASN2, ASN1, AAT2, GAD1, GDH3, GDH1, GLN1, YMR084W, GFA1, ALT1, UGA2